SRR9220487.asm1 (Gibbons-Lab/2021_microbiome_course_data): Methylglyoxal Metabolism
Organism: an organism or community that the file does not name
8 reactions and 18 genes.
The model file names no subsystems; reactions are grouped by the subsystem or pathway that their identifiers have in BiGG, VMH, KEGG or MetaCyc, so a group may be only a fragment of its pathway.

1. Aminoacetone:oxygen oxidoreductase(deaminating)(flavin-containing), EC 1.4.3.21, 1.4.3.4, 1.4.3.6
   Aminoacetone + H2O + O2 → Hydrogen peroxide + Methylglyoxal + Ammonium  (cytosol)
   Genes: k141_57_19

2. Aldose reductase (methylglyoxal), EC 1.1.1.-
   H+ + Methylglyoxal + NADPH → Acetol cytosol + NADP+  (cytosol)
   Genes: k141_107_119 or k141_149_119 or k141_153_174 or k141_24_123 or k141_24_59 or k141_33_35 or k141_33_44 or k141_50_2 or k141_74_29 or k141_91_97

3. Glyoxalase III, EC 4.2.1.130
   H2O + Methylglyoxal → H+ + D-Lactate  (cytosol)
   Genes: k141_32_59

4. D-Lactaldehyde:NAD+ 1-oxidoreductase, EC 1.1.1.78, 1.1.1.79
   H+ + Methylglyoxal + NADH → D-Lactaldehyde + NAD+  (cytosol)
   Genes: k141_153_174 or k141_18_15 or k141_33_44

5. Lacaldehyde reductase (R-propane-1,2-diol forming), EC 1.1.1.77
   H+ + D-Lactaldehyde + NADH ⇌ (R)-Propane-1,2-diol + NAD+  (cytosol)
   Genes: k141_153_141 or k141_33_44

6. Lactoylglutathione lyase, EC 4.4.1.5
   Reduced glutathione + Methylglyoxal → (R)-S-Lactoylglutathione  (cytosol)
   Genes: k141_114_47 or k141_32_59 or k141_91_64

7. Hydroxyacylglutathione hydrolase, EC 3.1.2.6
   H2O + (R)-S-Lactoylglutathione → Reduced glutathione + H+ + D-Lactate  (cytosol)
   Genes: k141_32_59 or k141_50_7

8. Methylglyoxal synthase, EC 4.2.3.3
   Dihydroxyacetone phosphate → Methylglyoxal + Phosphate  (cytosol)
   Genes: k141_25_72 (can also be spontaneous)

Genes: k141_57_19, k141_107_119, k141_149_119, k141_153_174, k141_24_123, k141_24_59, k141_33_35, k141_33_44, k141_50_2, k141_74_29, k141_91_97, k141_32_59, k141_50_7, k141_18_15, k141_153_141, k141_114_47, k141_91_64, k141_25_72